Selenoamino acid metabolism in an organism or community that the file does not name
Subsystem of SRR9205618.asm1 (Gibbons-Lab/2021_microbiome_course_data), a genome-scale metabolic model of an organism or community that the file does not name. It holds 4 reactions and 3 genes.
The model file names no subsystems; reactions are grouped by the subsystem or pathway that their identifiers have in BiGG, VMH, KEGG or MetaCyc, so a group may be only a fragment of its pathway.

1. Se-Adenosylselenohomocysteine hydrolase (SEAHCYSHYD), EC 3.3.1.1
   H2O + Se-Adenosylselenohomocysteine => Adenosine + Selenohomocysteine  (cytosol)
   Genes: k141_38_9
   MetaNetX MNXR104302

2. Se-Adenosylselenohomocysteine hydrolase (SEAHCYSHYD_1), EC 3.3.1.1
   H2O + Se-Adenosylselenohomocysteine <=> Adenosine + Selenohomocysteine  (cytosol)
   Genes: k141_38_9
   MetaNetX MNXR104302

3. O3-Acetyl-L-serine acetate-lyase (adding hydrogen sulfide), cytosol (ACSERL), EC 2.5.1.47
   O-Acetyl-L-serine + Selenide => Acetate + Selenocysteine  (cytosol)
   Genes: k141_0_103
   KEGG R03601; MetaNetX MNXR95414

4. Selenocysteine lyase (nadph) (SELCYSLY3)
   NADPH + Selenocysteine => L-Alanine + NADP+ + Selenide  (cytosol)
   Genes: k141_21_40
   MetaNetX MNXR104313